Oxidative Phosphorylation in an organism or community that the file does not name
Subsystem of ModelinRefCondition_mppp9om (SystemsBioinformatics/cbmpy), a genome-scale metabolic model of an organism or community that the file does not name. It holds 16 reactions.
The model file names no subsystems; reactions are grouped by the subsystem or pathway that their identifiers have in BiGG, VMH, KEGG or MetaCyc, so a group may be only a fragment of its pathway.

1. ATP synthase (four protons for one ATP) (periplasm) (ATPS4rpp), EC 3.6.3.14
   3 ADP [cytosol] + 3 Phosphate [cytosol] + 14 H+ [periplasm] -> 3 ATP [cytosol] + 11 H+ [cytosol] + 3 H2O [cytosol]

2. NAD(P)H dehydrogenase (plastoquinone-8 & 3 protons) (tilacoide) (NDH1_1u)
   4 H+ [cytosol] + NADPH [cytosol] + Plastoquinone [thylakoid lumen] -> NADP+ [cytosol] + 3 H+ [thylakoid lumen] + Plastoquinol [thylakoid lumen]

3. NAD transhydrogenase (NADTRHD), EC 1.6.1.1, 1.6.1.2, 1.6.1.3
   NAD+ + NADPH -> NADH + NADP+  (cytosol)

4. thioredoxin reductase (NADPH) (TRDR), EC 1.6.4.5, 1.8.1.9
   H+ + NADPH + Oxidized thioredoxin -> NADP+ + Reduced thioredoxin  (cytosol)

5. NAD(P)H dehydrogenase (plastoquinone-8 & 3 protons) (tilacoide) (NDH1_2u)
   4 H+ [cytosol] + NADH [cytosol] + Plastoquinone [thylakoid lumen] -> NAD+ [cytosol] + 3 H+ [thylakoid lumen] + Plastoquinol [thylakoid lumen]

6. Succinate dehyrdogenase (SUCD4)
   Ubiquinone-8 [cytosol] + FADH2 [extracellular space] <-> Ubiquinol-8 [cytosol] + FAD [cytosol]

7. ATP synthetase(u) (ATPSu)
   3 ADP [cytosol] + 3 Phosphate [cytosol] + 14 H+ [thylakoid lumen] -> 3 ATP [cytosol] + 11 H+ [cytosol] + 3 H2O [cytosol]

8. NADH dehydrogenase 2 (plastoquinone-8) (tilacoide) (NDH2_syn)
   H+ [cytosol] + NADH [cytosol] + Plastoquinone [thylakoid lumen] -> NAD+ [cytosol] + Plastoquinol [thylakoid lumen]

9. NADH dehydrogenase (ubiquinone-8 ) (NADH5)
   H+ + NADH + Ubiquinone-8 -> NAD+ + Ubiquinol-8  (cytosol)

10. NAD(P)H dehydrogenase (plastoquinone-8 & 3 protons) (periplasm) (NDH1_1p)
   4 H+ [cytosol] + NADPH [cytosol] + Plastoquinone [periplasm] -> NADP+ [cytosol] + 3 H+ [periplasm] + Plastoquinol [periplasm]

11. cytochrome b6/f complex periplasm (CBFC2pp)
   2 H+ [cytosol] + Plastoquinol [periplasm] + 2 Ferricytochrome c6 [periplasm] -> 4 H+ [periplasm] + Plastoquinone [periplasm] + 2 Ferrocytochrome c6 [periplasm]

12. cytochrome c oxidase, synechocystis (2 protons) (CYO1bpp_syn)
   4 H+ [cytosol] + 2 Ferrocytochrome c6 [periplasm] + 0.5 O2 [periplasm] -> 2 H+ [periplasm] + 2 Ferricytochrome c6 [periplasm] + H2O [periplasm]

13. NAD(P)H dehydrogenase (plastoquinone-8 & 3 protons) (periplasm) (NDH1_2p)
   4 H+ [cytosol] + NADH [cytosol] + Plastoquinone [periplasm] -> NAD+ [cytosol] + 3 H+ [periplasm] + Plastoquinol [periplasm]

14. cytochrome oxidase bd (plastocianine-8_ 2 protons) (periplasm) (CYTBDpp)
   Plastoquinol + 0.5 O2 -> Plastoquinone + H2O  (periplasm)

15. cytochrome b6/f complex periplasm (CBFCpp)
   2 H+ [cytosol] + 2 Plastocyanin(Cu2+) [periplasm] + Plastoquinol [periplasm] -> 4 H+ [periplasm] + 2 Plastocyanin(Cu+) [periplasm] + Plastoquinone [periplasm]

16. cytochrome c oxidase, synechocystis (2 protons periplasm) (CYO1b2pp_syn)
   4 H+ [cytosol] + 2 Plastocyanin(Cu+) [periplasm] + 0.5 O2 [periplasm] -> 2 H+ [periplasm] + 2 Plastocyanin(Cu2+) [periplasm] + H2O [periplasm]